Vitamin B2 metabolism in Acinetobacter baumannii AB 2009 04 01 7
Subsystem of AGORA2 Acinetobacter baumannii AB 2009 04 01 7, a genome-scale metabolic model of Acinetobacter baumannii AB 2009 04 01 7, version 2.01. It holds 13 reactions and 13 genes.

1. 3,4-Dihydroxy-2-butanone-4-phosphate synthase (DB4PS), EC 4.1.99.12
   D-ribulose 5-phosphate(2-) → 3,4-dihydroxy-2-butanone 4-phosphate + Formate + H+  (cytosol)
   Genes: 1221263.3."1272_6.peg or 1221263.3.3559_6".peg

2. riboflavin synthase (RBFSa), EC 2.5.1.9
   4-(1-D-Ribitylamino)-5-aminouracil + 3,4-dihydroxy-2-butanone 4-phosphate → 6,7-Dimethyl-8-(1-D-ribityl)lumazine + 2 H2O + phosphate  (cytosol)
   Genes: 1221263.3.1273_8.peg

3. riboflavin synthase (RBFSb), EC 2.5.1.9
   2 6,7-Dimethyl-8-(1-D-ribityl)lumazine → 4-(1-D-Ribitylamino)-5-aminouracil + Riboflavin  (cytosol)
   Genes: 1221263.3.587_10.peg

4. Riboflavin Kinase (RBFK), EC 2.7.1.26
   ATP + Riboflavin → ADP + FMN + H+  (cytosol)
   Genes: 1221263.3.259_17_19.peg

5. FMN Adenylyltransferase (FMNAT), EC 2.7.7.2
   ATP + FMN + H+ → FAD + Diphosphate  (cytosol)
   Genes: 1221263.3.259_17_19.peg

6. FMN reductase (FMNRx), EC 1.5.1.29
   FMN + H+ + NADH → Reduced FMN + NAD+  (cytosol)
   Genes: B759_RS0114915

7. diaminohydroxyphosphoribosylaminopryrimidine deaminase (25drapp) (DHPPDA2), EC 3.5.4.26
   2,5-Diamino-6-(ribosylamino)-4-(3H)-pyrimidinone 5-phosphate + H2O + H+ → 5-Amino-6-(5-phosphoribosylamino)uracil + Ammonium  (cytosol)
   Genes: 1221263.3.589_2_5.peg

8. 5-amino-6-(5-phosphoribosylamino)uracil reductase (APRAUR), EC 1.1.1.193
   5-Amino-6-(5-phosphoribosylamino)uracil + H+ + NADPH → 5-Amino-6-(5-phosphoribitylamino)uracil + NADP+  (cytosol)
   Genes: 1221263.3.589_2_5.peg

9. pyrimidine phosphatase (PMDPHT), EC 3.1.3.-
   5-Amino-6-(5-phosphoribitylamino)uracil + H2O → 4-(1-D-Ribitylamino)-5-aminouracil + phosphate  (cytosol)

10. GTP cyclohydrolase II (GTPCII), EC 3.5.4.25
   GTP + 3 H2O → 2,5-Diamino-6-hydroxy-4-(5-phosphoribosylamino)-pyrimidine + Formate + 2 H+ + Diphosphate  (cytosol)
   Genes: 1221263.3."1272_6.peg or 1221263.3.2452.peg or 1221263.3.434".peg

11. diaminohydroxyphosphoribosylaminopyrimidine deaminase (DHPPDA), EC 3.5.4.26
   2,5-Diamino-6-hydroxy-4-(5-phosphoribosylamino)-pyrimidine + H2O + H+ → 5-Amino-6-(5-phosphoribosylamino)uracil + Ammonium  (cytosol)
   Genes: B759_RS0103050 and B759_RS0103050

12. GTP diphosphokinase (GTPDPK), EC 2.7.6.5
   ATP + GTP → AMP + Guanosine 3-diphosphate 5-triphosphate + H+  (cytosol)
   Genes: B759_RS0112655 or B759_RS0102580

13. 5-Nucleotidase (dTMP) (NTD5_a), EC 3.1.3.35, 3.1.3.5, 3.1.3.89
   H2O + NMN → phosphate + N-Ribosylnicotinamide  (cytosol)
   Genes: B759_RS0109260

Genes: 1221263.3.589_2_5.peg, 1221263.3."1272_6.peg, 1221263.3.3559_6".peg, B759_RS0103050, 1221263.3.259_17_19.peg, B759_RS0114915, 1221263.3.2452.peg, 1221263.3.434".peg, B759_RS0112655, B759_RS0102580, B759_RS0109260, 1221263.3.1273_8.peg, 1221263.3.587_10.peg